One subsystem of BC03LN_64 (blhansen/GEM_method_review), a genome-scale metabolic model of an organism or community that the file does not name: 7 reactions and 25 genes.
The model file names no subsystems; reactions are grouped by the subsystem or pathway that their identifiers have in BiGG, VMH, KEGG or MetaCyc, so a group may be only a fragment of its pathway.

- H2O + 1-phosphatidyl-1D-myo-inositol 4,5-bisphosphate => 5 H+ + 1-phosphatidyl-1D-myo-inositol 4-phosphate(3-) + phosphate in the nucleus. phosphatidylinositol-4,5-bisphosphate 5-phosphatase, nuclear, no gene assigned.
- H2O + 1-phosphatidyl-1D-myo-inositol 4,5-bisphosphate => diglyceride + 6 H+ + 1D-myo-inositol 1,4,5-trisphosphate(6-) in the cytoplasm. phosphatidylinositol 4,5-bisphosphate phospholipase C, encoded by HGNC:15917 or HGNC:17175 or HGNC:19218 or HGNC:26462 or HGNC:29037 or HGNC:29185 or HGNC:9055 or HGNC:9056 or HGNC:9059 or HGNC:9060 or HGNC:9061 or HGNC:9062 or HGNC:9063 or HGNC:9065 or HGNC:9066.
- H2O + 1D-myo-inositol 1,4,5-trisphosphate(6-) => 1D-myo-inositol 1,4-bisphosphate(4-) + phosphate in the cytoplasm. inositol-1,4,5-trisphosphate 5-phosphatase, encoded by HGNC:11503 or HGNC:21474 or HGNC:6076 or HGNC:6077 or HGNC:6079 or HGNC:6080 or HGNC:8956.
- H2O + 1D-myo-inositol 1,4-bisphosphate(4-) => 1D-myo-inositol 4-phosphate(2-) + phosphate in the cytoplasm. inositol-1,4-bisphosphate 1-phosphatase (EC 3.1.3.57), encoded by HGNC:6071.
- H2O + 1D-myo-inositol 4-phosphate(2-) => myo-inositol + phosphate in the cytoplasm. myo-inositol 4-phosphatase (EC 3.1.3.25), encoded by HGNC:6050 or HGNC:6051.
- H2O + 1-phosphatidyl-1D-myo-inositol 4-phosphate(3-) => diglyceride + H+ + 1D-myo-inositol 1,4-bisphosphate(4-) in the cytoplasm. phosphatidylinositol 4-phosphate phospholipase C, encoded by HGNC:15917 or HGNC:17175 or HGNC:19218 or HGNC:26462 or HGNC:29037 or HGNC:29185 or HGNC:9055 or HGNC:9056 or HGNC:9059 or HGNC:9060 or HGNC:9061 or HGNC:9062 or HGNC:9063 or HGNC:9065 or HGNC:9066.
- H2O + 1-phosphatidyl-1D-myo-inositol(1-) => diglyceride + H+ + 1D-myo-inositol 1-phosphate(2-) in the cytoplasm. phosphatidylinositol phospholipase C, encoded by HGNC:15917 or HGNC:17175 or HGNC:19218 or HGNC:26462 or HGNC:29037 or HGNC:29185 or HGNC:9055 or HGNC:9056 or HGNC:9059 or HGNC:9060 or HGNC:9061 or HGNC:9062 or HGNC:9063 or HGNC:9065 or HGNC:9066.

Subsystem: Inositol phosphate metabolism